Lachnobacterium_bovis_NK4B19_[LacbovNK4B19_FD]-draft (thh32/MiMiC2): L-threonine degradation I
Organism: Lachnobacterium bovis NK4B19
3 reactions and 3 genes.

1. L-serine ammonia-lyase, EC 4.3.1.19, 4.2.1.16
   L-Serine → Pyruvate + NH3  (cytosol)
   Genes: scaffold00005_52930_54114 or scaffold00027_23110_22247

2. L-threonine ammonia-lyase (2-oxobutanoate-forming), EC 4.3.1.19, 4.2.1.16
   L-Threonine → NH3 + 2-Oxobutyrate  (cytosol)
   Genes: scaffold00005_52930_54114

3. ATP:branched-chain-fatty-acid 1-phosphotransferase, EC 2.7.2.7, 2.7.2.1, 2.7.2.15, 2.7.2.14
   H+ + ATP + Isobutyrate ⇌ ADP + 2-Methylpropionyl phosphate  (cytosol)
   Genes: scaffold00005_44031_45221